Steroid biosynthesis in Saccharomyces cerevisiae S288C
Subsystem of The Consensus Genome-Scale Metabolic Model of Yeast (hongzhonglu/digital_cell_course), a genome-scale metabolic model of Saccharomyces cerevisiae S288C. It holds 31 reactions and 18 genes.

1. acyl-CoA:sterol acyltransferase (oleoyl-CoA:ergosterol), ER membrane (r_0127), EC 2.3.1.26
   oleoyl-CoA + ergosterol → CoA + ergosteryl oleate  (endoplasmic reticulum membrane)
   Genes: ARE1 [YCR048W] or ARE2 [YNR019W]
   Evidence: PMID 10672016
   Note: rxnDirection curated (PR #227)

2. C-s24 sterol reductase (r_0244), EC 1.3.1.71
   ergosta-5,7,22,24(28)-tetraen-3beta-ol + H+ + NADPH → ergosterol + NADP(+)  (endoplasmic reticulum)
   Genes: ERG4 [YGL012W]

3. lanosterol synthase (r_0698), EC 5.4.99.7
   (S)-2,3-epoxysqualene → lanosterol  (cytoplasm)
   Genes: ERG7 [YHR072W]

4. cytochrome P450 lanosterol 14-alpha-demethylase (NADP) (r_0317), EC 1.14.13.70, 1.6.2.4
   2 H+ + lanosterol + 3 NADPH + 3 oxygen → 4,4-dimethyl-5alpha-cholesta-8,14,24-trien-3beta-ol + formate + 4 H2O + 3 NADP(+)  (cytoplasm)
   Genes: ERG11 [YHR007C] and NCP1 [YHR042W]
   Evidence: PMID 10622712

5. C-14 sterol reductase (r_0231), EC 1.3.1.70
   4,4-dimethyl-5alpha-cholesta-8,14,24-trien-3beta-ol + H+ + NADPH → 14-demethyllanosterol + NADP(+)  (cytoplasm)
   Genes: ERG24 [YNL280C]

6. C-4 sterol methyl oxidase (4,4-dimethylzymosterol) (r_0241), EC 1.14.13.72
   14-demethyllanosterol [cytoplasm] + 5 H+ [cytoplasm] + 3 oxygen [cytoplasm] + 6 Ferrocytochrome b5 [endoplasmic reticulum membrane] → 4beta-methylzymosterol-4alpha-carboxylic acid [cytoplasm] + 4 H2O [cytoplasm] + 6 Ferricytochrome b5 [endoplasmic reticulum membrane]
   Genes: ERG25 [YGR060W]
   Note: model.S(601,217) curated (PR #222)

7. C-3 sterol dehydrogenase (4-methylzymosterol) (r_0235), EC 1.1.1.170
   4beta-methylzymosterol-4alpha-carboxylic acid + NAD → 3-dehydro-4-methylzymosterol + CO2 + NADH  (cytoplasm)
   Genes: ERG26 [YGL001C]
   Note: model.S(601,211) curated (PR #222)

8. C-3 sterol keto reductase (4-methylzymosterol) (r_0236), EC 1.1.1.270
   3-dehydro-4-methylzymosterol + H+ + NADPH → 4alpha-methylzymosterol + NADP(+)  (cytoplasm)
   Genes: ERG27 [YLR100W]

9. C-4 methyl sterol oxidase (r_0238), EC 1.14.13.72
   4alpha-methylzymosterol + H+ + NADPH + oxygen → H2O + NADP(+) + zymosterol intermediate 1a  (cytoplasm)
   Genes: ERG25 [YGR060W]

10. C-3 sterol dehydrogenase (r_0234), EC 1.1.1.170
   NADP(+) + zymosterol intermediate 1c → CO2 + NADPH + zymosterol intermediate 2  (cytoplasm)
   Genes: ERG26 [YGL001C]
   Evidence: PMID 22194828
   Note: model.S(601,210) curated (PR #222)

11. C-3 sterol keto reductase (zymosterol) (r_0237), EC 1.1.1.270
   H+ + NADPH + zymosterol intermediate 2 → NADP(+) + zymosterol  (cytoplasm)
   Genes: ERG27 [YLR100W]

12. S-adenosyl-methionine delta-24-sterol-c-methyltransferase (r_0986), EC 2.1.1.41
   S-adenosyl-L-methionine + zymosterol → fecosterol + H+ + S-adenosyl-L-homocysteine  (cytoplasm)
   Genes: ERG6 [YML008C]

13. C-8 sterol isomerase (r_0243), EC 5.-.-.-
   fecosterol → episterol  (cytoplasm)
   Genes: ERG2 [YMR202W]

14. C-5 sterol desaturase (r_0242), EC 1.14.19.20
   episterol + H+ + NADPH + oxygen → ergosta-5,7,24(28)-trien-3beta-ol + 2 H2O + NADP(+)  (cytoplasm)
   Genes: ERG3 [YLR056W]

15. C-22 sterol desaturase (NADP) (r_0233), EC 1.14.19.41
   ergosta-5,7,24(28)-trien-3beta-ol + H+ + NADPH + oxygen → ergosta-5,7,22,24(28)-tetraen-3beta-ol + 2 H2O + NADP(+)  (cytoplasm)
   Genes: ERG5 [YMR015C]

16. cholestenol delta-isomerase, lumped reaction (r_1682)
   oxygen + S-adenosyl-L-methionine + zymosterol → ergosta-5,7,22,24(28)-tetraen-3beta-ol + H+ + 2 H2O + S-adenosyl-L-homocysteine  (cytoplasm)

17. C-4 methyl sterol oxidase (r_0239), EC 1.14.13.72
   H+ + NADPH + oxygen + zymosterol intermediate 1a → 2 H2O + NADP(+) + zymosterol intermediate 1b  (cytoplasm)
   Genes: ERG25 [YGR060W]

18. C-4 methyl sterol oxidase (r_0240), EC 1.14.13.72
   NADPH + oxygen + zymosterol intermediate 1b → H2O + NADP(+) + zymosterol intermediate 1c  (cytoplasm)
   Genes: ERG25 [YGR060W]
   Evidence: PMID 22194828
   Note: model.S(601,216) curated (PR #222)

19. squalene epoxidase (NAD) (r_1010), EC 1.14.14.17
   H+ + NADH + oxygen + squalene → (S)-2,3-epoxysqualene + H2O + NAD  (endoplasmic reticulum)
   Genes: ERG1 [YGR175C]
   Evidence: PMID 10622712

20. squalene epoxidase (NADP) (r_1011), EC 1.14.14.17
   H+ + NADPH + oxygen + squalene → (S)-2,3-epoxysqualene + H2O + NADP(+)  (endoplasmic reticulum)
   Genes: ERG1 [YGR175C]
   Evidence: PMID 10622712

21. squalene synthase (r_1012), EC 2.5.1.21
   2 farnesyl diphosphate + H+ + NADPH → 2 diphosphate + NADP(+) + squalene  (cytoplasm)
   Genes: ERG9 [YHR190W]

22. ergosteryl ester hydrolase (16:1), lipid particle (r_3252), EC 3.1.1.13
   ergosteryl palmitoleate + H2O → ergosterol + H+ + palmitoleate  (lipid particle)
   Genes: TGL1 [YKL140W] or YEH1 [YLL012W]
   Evidence: PMID 16835446, 14640980

23. ergosteryl ester hydrolase (18:1), lipid particle (r_3253), EC 3.1.1.13
   H2O + ergosteryl oleate → ergosterol + H+ + oleate  (lipid particle)
   Genes: TGL1 [YKL140W] or YEH1 [YLL012W]
   Evidence: PMID 16835446, 14640980

24. episteryl ester hydrolase (16:1), lipid particle (r_3254), EC 3.1.1.13
   H2O + episteryl palmitoleate → H+ + palmitoleate + episterol  (lipid particle)
   Genes: YEH1 [YLL012W]
   Evidence: PMID 16835446

25. episteryl ester hydrolase (18:1), lipid particle (r_3255), EC 3.1.1.13
   H2O + episteryl oleate → H+ + oleate + episterol  (lipid particle)
   Genes: YEH1 [YLL012W]
   Evidence: PMID 16835446

26. fecosteryl ester hydrolase (16:1), lipid particle (r_3256), EC 3.1.1.13
   H2O + fecosteryl palmitoleate → fecosterol + H+ + palmitoleate  (lipid particle)
   Genes: YEH1 [YLL012W]
   Evidence: PMID 16835446

27. fecosteryl ester hydrolase (18:1), lipid particle (r_3257), EC 3.1.1.13
   H2O + fecosteryl oleate → fecosterol + H+ + oleate  (lipid particle)
   Genes: YEH1 [YLL012W]
   Evidence: PMID 16835446

28. lanosteryl ester hydrolase (16:1), lipid particle (r_3258), EC 3.1.1.13
   H2O + lanosteryl palmitoleate → H+ + palmitoleate + lanosterol  (lipid particle)
   Genes: YEH1 [YLL012W]
   Evidence: PMID 16835446

29. lanosteryl ester hydrolase (18:1), lipid particle (r_3259), EC 3.1.1.13
   H2O + lanosteryl oleate → H+ + oleate + lanosterol  (lipid particle)
   Genes: YEH1 [YLL012W]
   Evidence: PMID 16835446

30. zymosteryl ester hydrolase (16:1), lipid particle (r_3260), EC 3.1.1.13
   H2O + zymosteryl palmitoleate → H+ + zymosterol + palmitoleate  (lipid particle)
   Genes: YEH1 [YLL012W]
   Evidence: PMID 16835446

31. zymosteryl ester hydrolase (18:1), lipid particle (r_3261), EC 3.1.1.13
   H2O + zymosteryl oleate → H+ + zymosterol + oleate  (lipid particle)
   Genes: YEH1 [YLL012W]
   Evidence: PMID 16835446

Genes: ARE1, ARE2, ERG24, ERG5, ERG26, ERG27, ERG25, ERG3, ERG2, ERG4, ERG11, NCP1, ERG7, ERG6, ERG1, ERG9, TGL1, YEH1